Citrate cycle (TCA cycle) - Curtobacterium sp. C1
KEGG pathway curz00020
Organism: Curtobacterium sp. C1 (Prokaryotes > Bacteria > Actinomycetota > Curtobacterium)
Projected from a reference pathway through KEGG orthologs, so not all of it need apply to this organism.
Only part of this genome's gene assignments is listed here.
Class: Metabolism > Carbohydrate metabolism

The citrate cycle (TCA cycle, Krebs cycle) is an important aerobic pathway for the final steps of the oxidation of carbohydrates and fatty acids. The cycle starts with acetyl-CoA, the activated form of acetate, derived from glycolysis and pyruvate oxidation for carbohydrates and from beta oxidation of fatty acids. The two-carbon acetyl group in acetyl-CoA is transferred to the four-carbon compound of oxaloacetate to form the six-carbon compound of citrate. In a series of reactions two carbons in citrate are oxidized to CO2 and the reaction pathway supplies NADH for use in the oxidative phosphorylation and other metabolic processes. The pathway also supplies important precursor metabolites including 2-oxoglutarate. At the end of the cycle the remaining four-carbon part is transformed back to oxaloacetate. According to the genome sequence data, many organisms seem to lack genes for the full cycle, but contain genes for specific segments.

Citrate cycle, second carbon oxidation, 2-oxoglutarate => oxaloacetate (module M00011, complete in this genome):
(1) 2-Oxoglutarate + Enzyme N6-(lipoyl)lysine => [Dihydrolipoyllysine-residue succinyltransferase] S-succinyldihydrolipoyllysine. 2-Oxoglutarate + Thiamin diphosphate <=> 3-Carboxy-1-hydroxypropyl-ThPP + CO2 (R00621, EC 1.2.4.2). Catalysed by multifunctional 2-oxoglutarate metabolism enzyme: LQK89_09805. Then: 3-Carboxy-1-hydroxypropyl-ThPP + Enzyme N6-(lipoyl)lysine <=> [Dihydrolipoyllysine-residue succinyltransferase] S-succinyldihydrolipoyllysine + Thiamin diphosphate (R03316, EC 1.2.4.2). Catalysed by multifunctional 2-oxoglutarate metabolism enzyme: LQK89_09805. Alternatively: 2-Oxoglutarate + Enzyme N6-(lipoyl)lysine <=> [Dihydrolipoyllysine-residue succinyltransferase] S-succinyldihydrolipoyllysine + CO2 (R01700, EC 1.2.4.2). Catalysed by multifunctional 2-oxoglutarate metabolism enzyme: LQK89_09805.
(2) [Dihydrolipoyllysine-residue succinyltransferase] S-succinyldihydrolipoyllysine <=> Succinyl-CoA + Enzyme N6-(dihydrolipoyl)lysine. Succinyl-CoA + Enzyme N6-(dihydrolipoyl)lysine <=> CoA + [Dihydrolipoyllysine-residue succinyltransferase] S-succinyldihydrolipoyllysine (R02570, EC 2.3.1.61). Catalysed by multifunctional 2-oxoglutarate metabolism enzyme: LQK89_09805.
(3) Enzyme N6-(dihydrolipoyl)lysine <=> Enzyme N6-(lipoyl)lysine. Enzyme N6-(dihydrolipoyl)lysine + NAD+ <=> Enzyme N6-(lipoyl)lysine + NADH + H+ (R07618, EC 1.8.1.4). Catalysed by dihydrolipoyl dehydrogenase: lpdA (LQK89_07445).
(4) Succinyl-CoA <=> Succinate. ATP + Succinate + CoA <=> ADP + Orthophosphate + Succinyl-CoA (R00405, EC 6.2.1.5). Catalysed by succinyl-CoA synthetase alpha subunit: sucD (LQK89_15165); succinyl-CoA synthetase beta subunit: sucC (LQK89_15170).
(5) Succinate <=> Fumarate. Quinone + Succinate <=> Hydroquinone + Fumarate (R02164, EC 1.3.5.1). Catalysed by succinate dehydrogenase flavoprotein subunit: sdhA (LQK89_10935); succinate dehydrogenase cytochrome b subunit: sdhC (LQK89_10925); succinate dehydrogenase membrane anchor subunit: sdhD (LQK89_10930).
(6) Fumarate <=> (S)-Malate. Reaction R01082.
(7) (S)-Malate => Oxaloacetate. Reaction R00342 or R00361.

Pyruvate oxidation, pyruvate => acetyl-CoA (module M00307, complete in this genome):
(1) Pyruvate + Thiamin diphosphate => 2-(alpha-Hydroxyethyl)thiamine diphosphate. Pyruvate + Thiamin diphosphate <=> 2-(alpha-Hydroxyethyl)thiamine diphosphate + CO2 (R00014, EC 1.2.4.1). Catalysed by pyruvate dehydrogenase E1 component: aceE (LQK89_07030).
(2) 2-(alpha-Hydroxyethyl)thiamine diphosphate + Enzyme N6-(lipoyl)lysine <=> [Dihydrolipoyllysine-residue acetyltransferase] S-acetyldihydrolipoyllysine + Thiamin diphosphate (R03270, EC 1.2.4.1). Catalysed by pyruvate dehydrogenase E1 component: aceE.
(3) [Dihydrolipoyllysine-residue acetyltransferase] S-acetyldihydrolipoyllysine <=> Acetyl-CoA + Enzyme N6-(dihydrolipoyl)lysine. Acetyl-CoA + Enzyme N6-(dihydrolipoyl)lysine <=> CoA + [Dihydrolipoyllysine-residue acetyltransferase] S-acetyldihydrolipoyllysine (R02569, EC 2.3.1.12). Catalysed by pyruvate dehydrogenase E2 component (dihydrolipoyllysine-residue acetyltransferase): sucB (LQK89_07440).
  Alternative to steps 1-3: Pyruvate => Acetyl-CoA. Pyruvate + CoA + NAD+ <=> Acetyl-CoA + CO2 + NADH + H+ (R00209, EC 1.2.1.104). Catalysed by pyruvate dehydrogenase E1 component: aceE; dihydrolipoyl dehydrogenase: lpdA; pyruvate dehydrogenase E2 component (dihydrolipoyllysine-residue acetyltransferase): sucB.
(4) Enzyme N6-(dihydrolipoyl)lysine <=> Enzyme N6-(lipoyl)lysine. Reaction R07618 (lpdA), as in step 3 of module M00011.

Citrate cycle, first carbon oxidation, oxaloacetate => 2-oxoglutarate (module M00010, complete in this genome):
(1) Oxaloacetate + Acetyl-CoA <=> Citrate. Reaction R00351.
(2) Citrate <=> Isocitrate. Citrate <=> cis-Aconitate + H2O (R01325, EC 4.2.1.3). Catalysed by aconitate hydratase A / 2-methylisocitrate dehydratase: LQK89_07530. Then: Isocitrate <=> cis-Aconitate + H2O (R01900, EC 4.2.1.3). Catalysed by aconitate hydratase A / 2-methylisocitrate dehydratase: LQK89_07530. Alternatively: Citrate <=> Isocitrate (R01324, EC 4.2.1.3). Catalysed by aconitate hydratase A / 2-methylisocitrate dehydratase: LQK89_07530.
(3) Isocitrate => 2-Oxoglutarate. Reaction R01899 then R00268 or R00267 or R00709.

Further reactions:
  Oxaloacetate => Phosphoenolpyruvate. GTP + Oxaloacetate <=> GDP + Phosphoenolpyruvate + CO2 (R00431, EC 4.1.1.32). Catalysed by phosphoenolpyruvate carboxykinase (GTP): LQK89_13835.
  Oxaloacetate => Phosphoenolpyruvate. ITP + Oxaloacetate <=> IDP + Phosphoenolpyruvate + CO2 (R00726, EC 4.1.1.32). Catalysed by phosphoenolpyruvate carboxykinase (GTP): LQK89_13835.

Modules complete in this genome:
  Citrate cycle, first carbon oxidation, oxaloacetate => 2-oxoglutarate (M00010)
  Citrate cycle, second carbon oxidation, 2-oxoglutarate => oxaloacetate (M00011)
  Gluconeogenesis, oxaloacetate => fructose-6P (M00003)
  Pyruvate oxidation, pyruvate => acetyl-CoA (M00307)
